One subsystem of model_thermofilum_v4 (SophiaSantos/DesignOptimizationMicrobialCommunities), a genome-scale metabolic model of an organism or community that the file does not name: 58 reactions and 55 genes.

1. Isocitrate + NAD+ <=> 2-Oxoglutarate + CO2 + NADH + H+, EC 1.1.1.286, 1.1.1.41
   Isocitrate + NAD+ <=> CO2 + NADH + 2-Oxoglutarate + H+  (cytoplasmic)
   KEGG R00709

2. CoA + 2-Oxoglutarate + 2 Oxidized ferredoxin => CO2 + 2 H+ + Succinyl-CoA + 2 Reduced ferredoxin, EC 1.2.7.11, 1.2.7.3
   CoA + 2 Oxidized ferredoxin + 2-Oxoglutarate => Succinyl-CoA + CO2 + 2 Reduced ferredoxin + 2 H+  (cytoplasmic)
   Genes: N186_RS00010 or N186_RS05810 or N186_RS00005
   KEGG R01197

3. 2-Oxoglutarate + CoA + NAD+ <=> Succinyl-CoA + CO2 + NADH + H+, EC 1.2.4.2, 2.3.1.61, 1.8.1.4
   CoA + NAD+ + 2-Oxoglutarate <=> Succinyl-CoA + CO2 + NADH + H+  (cytoplasmic)
   Genes: N186_RS00710
   KEGG R08549

4. Orthophosphate + ADP + Succinyl-CoA <=> ATP + CoA + Succinate, EC 6.2.1.5
   Succinyl-CoA + ADP + Orthophosphate <=> Succinate + CoA + ATP  (cytoplasmic)
   Genes: N186_RS03435 or N186_RS03440 or N186_RS05050
   KEGG R00405

5. Succinyl-CoA + NADPH + H+ <=> Succinate semialdehyde + NADP+ + CoA, EC 1.2.1.76
   Succinyl-CoA + NADPH + H+ <=> NADP+ + CoA + Succinate semialdehyde  (cytoplasmic)
   Genes: N186_RS00375
   KEGG R09280

6. 2 Reduced ferredoxin + Acetyl-CoA + CO2 + 2 H+ <=> 2 Oxidized ferredoxin + Pyruvate + CoA, EC 1.2.7.11, 1.2.7.1
   2 Reduced ferredoxin + CO2 + Acetyl-CoA + 2 H+ <=> CoA + 2 Oxidized ferredoxin + Pyruvate  (cytoplasmic)
   Genes: N186_RS04010 or N186_RS00010 or N186_RS03125 or N186_RS03115 or N186_RS04000 or N186_RS04015 or N186_RS03130 or N186_RS00005 or N186_RS05810
   KEGG R01196

7. Pyruvate + CoA + NAD+ <=> Acetyl-CoA + CO2 + NADH + H+, EC 1.2.4.1, 2.3.1.12, 1.8.1.4
   CoA + NAD+ + Pyruvate <=> CO2 + NADH + Acetyl-CoA + H+  (cytoplasmic)
   Genes: N186_RS00710
   KEGG R00209

8. Orthophosphate + ADP + Acetyl-CoA + Oxaloacetate <=> ATP + CoA + Citrate, EC 2.3.3.8
   ADP + Orthophosphate + Oxaloacetate + Acetyl-CoA <=> CoA + Citrate + ATP  (cytoplasmic)
   KEGG R00352

9. Acetyl-CoA + Orthophosphate <=> CoA + Acetyl phosphate, EC 2.3.1.8
   Orthophosphate + Acetyl-CoA <=> CoA + Acetyl phosphate  (cytoplasmic)
   KEGG R00230

10. L-Serine + Acetyl-CoA <=> O-Acetyl-L-serine + CoA, EC 2.3.1.30
   L-Serine + Acetyl-CoA <=> O-Acetyl-L-serine + CoA  (cytoplasmic)
   KEGG R00586

11. O-Acetyl-L-serine + Hydrogen sulfide => L-Cysteine + Acetate, EC 2.5.1.65, 2.5.1.47
   O-Acetyl-L-serine + Hydrogen sulfide => L-Cysteine + Acetate  (cytoplasmic)
   Genes: N186_RS08295 or N186_RS00680
   KEGG R00897

12. 3-Oxopropanoate + CoA + NADP+ <=> Acetyl-CoA + CO2 + NADPH + H+, EC 1.2.1.18
   NADP+ + CoA + 3-Oxopropanoate <=> NADPH + CO2 + Acetyl-CoA + H+  (cytoplasmic)
   KEGG R00706

13. 2 Acetyl-CoA <=> CoA + Acetoacetyl-CoA, EC 2.3.1.9, 2.3.1.16
   2 Acetyl-CoA <=> Acetoacetyl-CoA + CoA  (cytoplasmic)
   Genes: N186_RS09355 or N186_RS05180
   KEGG R00238

14. ATP + Pyruvate + H2O => AMP + Phosphoenolpyruvate + Orthophosphate, EC 2.7.9.2
   ATP + H2O + Pyruvate => Phosphoenolpyruvate + AMP + Orthophosphate  (cytoplasmic)
   Genes: N186_RS04160
   KEGG R00199

15. 2-Phospho-D-glycerate <=> Phosphoenolpyruvate + H2O, EC 4.2.1.11
   2-Phospho-D-glycerate <=> Phosphoenolpyruvate + H2O  (cytoplasmic)
   Genes: N186_RS00675 or N186_RS01435
   KEGG R00658

16. ATP + Pyruvate <=> ADP + Phosphoenolpyruvate, EC 2.7.1.40
   ATP + Pyruvate <=> ADP + Phosphoenolpyruvate  (cytoplasmic)
   Genes: N186_RS02570
   KEGG R00200

17. ATP + Pyruvate + H+ + HCO3- => Orthophosphate + ADP + Oxaloacetate, EC 6.4.1.1
   ATP + HCO3- + Pyruvate + H+ => ADP + Orthophosphate + Oxaloacetate  (cytoplasmic)
   Genes: N186_RS01470
   KEGG R00344

18. L-Aspartate + 2-Oxoglutarate <=> Oxaloacetate + L-Glutamate, EC 2.6.1.1
   L-Aspartate + 2-Oxoglutarate <=> Oxaloacetate + L-Glutamate  (cytoplasmic)
   Genes: N186_RS06165 or N186_RS01290 or N186_RS00965 or N186_RS08755
   KEGG R00355

19. L-Alanine + 2-Oxoglutarate <=> Pyruvate + L-Glutamate, EC 2.6.1.2
   L-Alanine + 2-Oxoglutarate <=> L-Glutamate + Pyruvate  (cytoplasmic)
   KEGG R00258

20. O-Phospho-L-serine + 2-Oxoglutarate <=> 3-Phosphonooxypyruvate + L-Glutamate, EC 2.6.1.52
   O-Phospho-L-serine + 2-Oxoglutarate <=> 3-Phosphonooxypyruvate + L-Glutamate  (cytoplasmic)
   KEGG R04173

21. L-Glutamate + NADP+ + H2O <=> 2-Oxoglutarate + Ammonia + NADPH + H+, EC 1.4.1.4, 1.4.1.3, 1.4.1.13
   NADP+ + L-Glutamate + H2O <=> NADPH + Ammonia + 2-Oxoglutarate + H+  (cytoplasmic)
   Genes: N186_RS00020 or N186_RS02455 or N186_RS05850
   KEGG R00248

22. 3-Phospho-D-glycerate + NAD+ <=> 3-Phosphonooxypyruvate + NADH + H+, EC 1.1.1.95
   NAD+ + 3-Phospho-D-glycerate <=> 3-Phosphonooxypyruvate + NADH + H+  (cytoplasmic)
   KEGG R01513

23. (S)-Malate + NAD+ <=> Oxaloacetate + NADH + H+, EC 1.1.1.37, 1.1.1.299
   (S)-Malate + NAD+ <=> Oxaloacetate + NADH + H+  (cytoplasmic)
   KEGG R00342

24. D-Glyceraldehyde + H2O + Oxidized ferredoxin => 2 H+ + D-Glycerate + Reduced ferredoxin, EC 1.2.7.5
   D-Glyceraldehyde + Oxidized ferredoxin + H2O => Reduced ferredoxin + 2 H+ + D-Glycerate  (cytoplasmic)
   Genes: N186_RS00640 or N186_RS01755 or N186_RS08210 or N186_RS01345
   KEGG R08571

25. D-Glycerate + NAD+ <=> Hydroxypyruvate + NADH + H+, EC 1.1.1.81, 1.1.1.29, 1.1.1.26
   NAD+ + D-Glycerate <=> NADH + Hydroxypyruvate + H+  (cytoplasmic)
   Genes: N186_RS05475 or N186_RS09295
   KEGG R01388

26. L-Serine + Glyoxylate <=> Hydroxypyruvate + Glycine, EC 2.6.1.45
   Glyoxylate + L-Serine <=> Glycine + Hydroxypyruvate  (cytoplasmic)
   KEGG R00588

27. Glycine + Tetrahydrofolate + NAD+ <=> 5,10-Methylenetetrahydrofolate + Ammonia + CO2 + NADH + H+, EC 1.1.1.163
   Tetrahydrofolate + Glycine + NAD+ <=> 5,10-Methylenetetrahydrofolate + Ammonia + CO2 + NADH + H+  (cytoplasmic)
   KEGG R01221

28. 5,10-Methylenetetrahydrofolate + NADP+ <=> 5,10-Methenyltetrahydrofolate + NADPH, EC 1.5.1.5
   5,10-Methylenetetrahydrofolate + NADP+ <=> NADPH + 5,10-Methenyltetrahydrofolate  (cytoplasmic)
   KEGG R01220

29. 5,10-Methenyltetrahydrofolate + H2O <=> 10-Formyltetrahydrofolate + H+, EC 3.5.4.9
   5,10-Methenyltetrahydrofolate + H2O <=> 10-Formyltetrahydrofolate + H+  (cytoplasmic)
   KEGG R01655

30. Tetrahydrofolate + Formate + ATP <=> ADP + Orthophosphate + 10-Formyltetrahydrofolate, EC 6.3.4.3
   Tetrahydrofolate + ATP + Formate <=> ADP + Orthophosphate + 10-Formyltetrahydrofolate  (cytoplasmic)
   KEGG R00943

31. ATP + D-Glycerate <=> ADP + 3-Phospho-D-glycerate, EC 2.7.1.31
   ATP + D-Glycerate <=> ADP + 3-Phospho-D-glycerate  (cytoplasmic)
   Genes: N186_RS01840
   KEGG R01514

32. ATP + 3-Phospho-D-glycerate <=> ADP + 3-Phospho-D-glyceroyl phosphate, EC 2.7.2.3
   ATP + 3-Phospho-D-glycerate <=> 3-Phospho-D-glyceroyl phosphate + ADP  (cytoplasmic)
   Genes: N186_RS05220 or N186_RS03700
   KEGG R01512

33. D-Glyceraldehyde 3-phosphate + Orthophosphate + NAD+ <=> 3-Phospho-D-glyceroyl phosphate + NADH + H+, EC 1.2.1.59, 1.2.1.12
   D-Glyceraldehyde 3-phosphate + Orthophosphate + NAD+ <=> 3-Phospho-D-glyceroyl phosphate + NADH + H+  (cytoplasmic)
   Genes: N186_RS05135 or N186_RS04335
   KEGG R01061

34. D-Ribulose 1,5-bisphosphate + CO2 + H2O <=> 2 3-Phospho-D-glycerate, EC 4.1.1.39
   D-Ribulose 1,5-bisphosphate + CO2 + H2O <=> 2 3-Phospho-D-glycerate  (cytoplasmic)
   Genes: N186_RS07095
   KEGG R00024

35. 2-Phospho-D-glycerate <=> 3-Phospho-D-glycerate, EC 5.4.2.12, 5.4.2.11
   2-Phospho-D-glycerate <=> 3-Phospho-D-glycerate  (cytoplasmic)
   Genes: N186_RS05075
   KEGG R01518

36. D-Glycerate + ATP <=> 2-Phospho-D-glycerate + ADP, EC 2.7.1.165
   ATP + D-Glycerate <=> ADP + 2-Phospho-D-glycerate  (cytoplasmic)
   Genes: N186_RS05355
   KEGG R08572

37. Sedoheptulose 1,7-bisphosphate <=> Glycerone phosphate + D-Erythrose 4-phosphate, EC 4.1.2.13
   Sedoheptulose 1,7-bisphosphate <=> D-Erythrose 4-phosphate + Glycerone phosphate  (cytoplasmic)
   Genes: N186_RS01785
   KEGG R01829

38. D-Fructose 1,6-bisphosphate <=> Glycerone phosphate + D-Glyceraldehyde 3-phosphate, EC 4.1.2.13
   D-Fructose 1,6-bisphosphate <=> D-Glyceraldehyde 3-phosphate + Glycerone phosphate  (cytoplasmic)
   Genes: N186_RS01785
   KEGG R01068

39. beta-D-Fructose 1,6-bisphosphate <=> Glycerone phosphate + D-Glyceraldehyde 3-phosphate, EC 4.1.2.13
   beta-D-Fructose 1,6-bisphosphate <=> D-Glyceraldehyde 3-phosphate + Glycerone phosphate  (cytoplasmic)
   Genes: N186_RS01785
   KEGG R01070

40. Glycerone phosphate <=> D-Glyceraldehyde 3-phosphate, EC 5.3.1.1
   Glycerone phosphate <=> D-Glyceraldehyde 3-phosphate  (cytoplasmic)
   KEGG R01015

41. Sedoheptulose 7-phosphate + D-Glyceraldehyde 3-phosphate <=> D-Ribose 5-phosphate + D-Xylulose 5-phosphate, EC 2.2.1.1
   D-Glyceraldehyde 3-phosphate + Sedoheptulose 7-phosphate <=> D-Ribose 5-phosphate + D-Xylulose 5-phosphate  (cytoplasmic)
   KEGG R01641

42. D-Ribose 5-phosphate <=> D-Ribulose 5-phosphate, EC 5.3.1.6
   D-Ribose 5-phosphate <=> D-Ribulose 5-phosphate  (cytoplasmic)
   Genes: N186_RS02555
   KEGG R01056

43. D-Ribulose 5-phosphate <=> D-Xylulose 5-phosphate, EC 5.1.3.1
   D-Ribulose 5-phosphate <=> D-Xylulose 5-phosphate  (cytoplasmic)
   KEGG R01529

44. beta-D-Fructose 6-phosphate + D-Glyceraldehyde 3-phosphate <=> D-Erythrose 4-phosphate + D-Xylulose 5-phosphate, EC 2.2.1.1
   D-Glyceraldehyde 3-phosphate + beta-D-Fructose 6-phosphate <=> D-Erythrose 4-phosphate + D-Xylulose 5-phosphate  (cytoplasmic)
   KEGG R01830

45. Sedoheptulose 7-phosphate + D-Glyceraldehyde 3-phosphate <=> D-Erythrose 4-phosphate + beta-D-Fructose 6-phosphate, EC 2.2.1.2
   D-Glyceraldehyde 3-phosphate + Sedoheptulose 7-phosphate <=> D-Erythrose 4-phosphate + beta-D-Fructose 6-phosphate  (cytoplasmic)
   KEGG R01827

46. alpha-D-Glucose 6-phosphate <=> beta-D-Fructose 6-phosphate, EC 5.3.1.9
   alpha-D-Glucose 6-phosphate <=> beta-D-Fructose 6-phosphate  (cytoplasmic)
   Genes: N186_RS04475
   KEGG R02740

47. beta-D-Fructose 1,6-bisphosphate + H2O <=> beta-D-Fructose 6-phosphate + Orthophosphate, EC 3.1.3.11
   H2O + beta-D-Fructose 1,6-bisphosphate <=> Orthophosphate + beta-D-Fructose 6-phosphate  (cytoplasmic)
   Genes: N186_RS01785 or N186_RS01805
   KEGG R04780

48. ATP + D-Ribose 5-phosphate <=> AMP + 5-Phospho-alpha-D-ribose 1-diphosphate, EC 2.7.6.1
   D-Ribose 5-phosphate + ATP <=> AMP + 5-Phospho-alpha-D-ribose 1-diphosphate  (cytoplasmic)
   Genes: N186_RS02505 or N186_RS02855
   KEGG R01049

49. ATP + alpha-D-Glucose <=> ADP + alpha-D-Glucose 6-phosphate, EC 2.7.1.2, 2.7.1.1
   alpha-D-Glucose + ATP <=> ADP + alpha-D-Glucose 6-phosphate  (cytoplasmic)
   Genes: N186_RS05865
   KEGG R01786

50. 2 H2O + D-Ribulose 1,5-bisphosphate => 4 H+ + 3-Phospho-D-glycerate + 2-Phosphoglycolate, EC 4.1.1.39
   D-Ribulose 1,5-bisphosphate + 2 H2O => 2-Phosphoglycolate + 3-Phospho-D-glycerate + 4 H+  (cytoplasmic)
   Genes: N186_RS07095
   KEGG R03140

51. 2-Phosphoglycolate + H2O => Glycolate + Orthophosphate, EC 3.1.3.18
   2-Phosphoglycolate + H2O => Glycolate + Orthophosphate  (cytoplasmic)
   Genes: N186_RS06710 or N186_RS07375 or N186_RS06505
   KEGG R01334

52. Sedoheptulose 1,7-bisphosphate + H2O => Sedoheptulose 7-phosphate + Orthophosphate, EC 3.1.3.11, 3.1.3.37
   Sedoheptulose 1,7-bisphosphate + H2O => Sedoheptulose 7-phosphate + Orthophosphate  (cytoplasmic)
   Genes: N186_RS01805 or N186_RS01785
   KEGG R01845

53. CO2 + NADPH + H+ => Formate + NADP+, EC 1.17.1.10
   NADPH + CO2 + H+ => NADP+ + Formate  (cytoplasmic)
   KEGG R00134

54. Formate + NAD+ => H+ + CO2 + NADH, EC 1.17.1.9
   NAD+ + Formate => CO2 + NADH + H+  (cytoplasmic)
   Genes: N186_RS07385
   KEGG R00519

55. H2O + Fumarate <=> (S)-Malate, EC 4.2.1.2
   Fumarate + H2O <=> (S)-Malate  (cytoplasmic)
   KEGG R01082

56. O-Phospho-L-serine + H2O => L-Serine + Orthophosphate, EC 3.1.3.3
   O-Phospho-L-serine + H2O => L-Serine + Orthophosphate  (cytoplasmic)
   KEGG R00582

57. L-Serine => Pyruvate + Ammonia, EC 1.3.3.8
   L-Serine => Ammonia + Pyruvate  (cytoplasmic)
   KEGG R00220

58. D-Fructose 1,6-bisphosphate + H2O <=> D-Fructose 6-phosphate + Orthophosphate, EC 3.1.3.11
   D-Fructose 1,6-bisphosphate + H2O <=> Orthophosphate + D-Fructose 6-phosphate  (cytoplasmic)
   Genes: N186_RS01805 or N186_RS01785
   KEGG R00762

Subsystem: Carbon metabolism